One subsystem of iJNP4SB_ME_simplified (SBGlab/PET2PHA), a genome-scale metabolic model of Pseudomonas putida KT2440: 4 reactions and 4 genes.
The model file names no subsystems; reactions are grouped by the subsystem or pathway that their identifiers have in BiGG, VMH, KEGG or MetaCyc, so a group may be only a fragment of its pathway.

1. glyoxalate carboligase, EC 4.1.1.47
   H + 2 Glyoxylate -> CO2 + 2 Hydroxy 3 oxopropanoate  (cytosol)
   Genes: PP_4297

2. glycerate kinase, EC 2.7.1.31
   ATP + R Glycerate -> ADP + H + 3 Phospho D glycerate  (cytosol)
   Genes: PP_3178

3. Glycolate dehydrogenase NAD, EC 1.1.1.26, 1.1.1.29, 1.1.1.79
   H + Nicotinamide adenine dinucleotide reduced + Glyoxylate -> NAD+ + Glycolate  (cytosol)
   Genes: PP_0762

4. Glycolate dehydrogenase NADP, EC 1.1.1.79
   H + Nicotinamide adenine dinucleotide phosphate reduced + Glyoxylate -> NADP+ + Glycolate  (cytosol)
   Genes: PP_4300

Genes: PP_4297, PP_3178, PP_0762, PP_4300

Subsystem: Glyoxylate Metabolism